2702.481 (emmamglass/bacterialvaginosis_interactions): D-Glutamine and D-glutamate metabolism
Organism: Gardnerella vaginalis
3 reactions and 5 genes.
The model file names no subsystems; reactions are grouped by the subsystem or pathway that their identifiers have in BiGG, VMH, KEGG or MetaCyc, so a group may be only a fragment of its pathway.
Identifiers like ndk:I601_2734 are KEGG genes, often of other species, which seem to stand in for this genome's matching genes.

- UDP-MurNAc + ATP + L-Alanine → ADP + Phosphate + H+ + UDP-N-acetylmuramoyl-L-alanine in the cytosol. UDP-N-acetylmuramate:L-alanine ligase (ADP-forming) (EC 6.3.2.8), encoded by ndk:I601_2734 or gvg:HMPREF0421_20475.
- UDP-N-acetylmuramoyl-L-alanine + D-Glutamate + ATP → UDP-N-acetylmuramoyl-L-alanyl-D-glutamate + ADP + Phosphate + H+ in the cytosol. UDP-N-acetylmuramoyl-L-alanine:D-glutamate ligase(ADP-forming) (EC 6.3.2.9), encoded by jli:EXU32_08840 or gvg:HMPREF0421_20472.
- L-Glutamate ⇌ D-Glutamate in the cytosol. Glutamate Racemase (EC 5.1.1.3), encoded by gvg:HMPREF0421_20490.

Genes: jli:EXU32_08840, gvg:HMPREF0421_20472, ndk:I601_2734, gvg:HMPREF0421_20475, gvg:HMPREF0421_20490